1882761.0 (lanl/friendlyNets): Fructose and mannose metabolism
Organism: Bacillus sp. OK048
8 reactions and 7 genes.
The model file names no subsystems; reactions are grouped by the subsystem or pathway that their identifiers have in BiGG, VMH, KEGG or MetaCyc, so a group may be only a fragment of its pathway.

- GDP-mannose → GDP-4-dehydro-D-rhamnose + H2O in the cytosol. GDP-mannose 4,6-hydro-lyase (GDP-4-dehydro-6-deoxy-D-mannose-forming) (EC 4.2.1.47), encoded by SDN53277.1.
- ATP + D-fructose-1-phosphate → ADP + H+ + D-fructose-1,6-bisphosphate in the cytosol. ATP:D-fructose-1-phosphate 6-phosphotransferase (EC 2.7.1.56), encoded by SDM62890.1.
- D-fructose-1-phosphate ⇌ D-Glyceraldehyde + Glycerone-phosphate in the cytosol. D-Fructose 1-phosphate D-glyceraldehyde-3-phosphate-lyase (EC 4.1.2.13), encoded by SDN01695.1.
- L-Rhamnulose 1-phosphate ⇌ Glycerone-phosphate + L-Lactaldehyde in the cytosol. L-Rhamnulose-1-phosphate lactaldehyde-lyase (EC 4.1.2.19), encoded by SDL99111.1 or (SDL99297.1 and SDL99297.1).
- L-Rhamnose ⇌ L-Rhamnulose in the cytosol. L-Rhamnose ketol-isomerase (EC 5.3.1.14), encoded by SDL99215.1.
- L-Rhamnulose + ATP → L-Rhamnulose 1-phosphate + ADP + H+ in the cytosol. ATP:L-rhamnulose 1-phosphotransferase (EC 2.7.1.5), encoded by SDL99265.1.
- beta-L-Rhamnose ⇌ L-Rhamnulose in the cytosol. L-Rhamnose ketol-isomerase (EC 5.3.1.14), encoded by SDL99215.1.
- alpha-L-Rhamnose ⇌ L-Rhamnulose in the cytosol. L-Rhamnose ketol-isomerase (EC 5.3.1.14), encoded by SDL99215.1.